One subsystem of ecoli_k12-draft (kshitijtandon/fisabio-gapseq-workshop), a genome-scale metabolic model of an organism or community that the file does not name: 3 reactions and 8 genes.

1. 3-aminopropanal:NAD+ oxidoreductase, EC 1.2.1.5
   2 H+ + NADH + beta-Alanine ⇌ H2O + NAD + 3-Aminopropanal  (cytosol)
   Genes: NP_414846.1 or NP_415816.1 or NP_415903.4 or NP_415933.1 or NP_415961.1 or NP_416042.2 or NP_417147.1 or NP_418045.4

2. 4-aminobutanal:NAD+ 1-oxidoreductase, EC 1.2.1.19, 1.5.1.35
   H2O + NAD + 4-Aminobutanal → 2 H+ + NADH + GABA  (cytosol)
   Genes: NP_414846.1 or NP_415816.1 or NP_415903.4 or NP_415933.1 or NP_415961.1 or NP_416042.2 or NP_417147.1 or NP_418045.4

3. 1-pyrroline dehydrogenase, EC 1.2.1.19, 1.5.1.35
   2 H2O + NAD + 1-Pyrroline → 2 H+ + NADH + GABA  (cytosol)
   Genes: NP_414846.1 or NP_415816.1 or NP_415903.4 or NP_415933.1 or NP_415961.1 or NP_416042.2 or NP_417147.1 or NP_418045.4

Subsystem: putrescine degradation IV